AGORA2 Escherichia coli 179550: Nucleotide interconversion
Organism: Escherichia coli 179550
86 reactions and 73 genes.

1. 2,3-Cyclic UMP 3-nucleotidohydrolase, EC 3.1.4.16
   2,3-cyclic UMP(1-) + H2O -> 3-UMP(2-) + H+  (cytosol)
   Genes: EC179550_RS25100 or WP_001388792.1

2. 2,3-Cyclic CMP 3-nucleotidohydrolase, EC 3.1.4.16
   2,3-Cyclic CMP + H2O -> 3-cmp + H+  (cytosol)
   Genes: WP_001388792.1 or EC179550_RS25100

3. 2,3-Cyclic AMP 3-nucleotidohydrolase, EC 3.1.4.16
   2,3-Cyclic AMP + H2O -> 3-AMP(2-) + H+  (cytosol)
   Genes: WP_001388792.1 or EC179550_RS25100

4. 2,3-Cyclic GMP 3-nucleotidohydrolase, EC 3.1.4.16
   2,3-Cyclic GMP + H2O -> 3-GMP + H+  (cytosol)
   Genes: EC179550_RS25100 or WP_001388792.1

5. Adenylate Kinase, EC 2.7.4.3
   AMP + ATP <-> 2 ADP  (cytosol)
   Genes: 1116109.3.842_17.peg

6. Adentylate Kinase (GTP), EC 2.7.4.10, 2.7.4.4
   AMP + GTP <-> ADP + GDP  (cytosol)
   Genes: 1116109.3.842_17.peg

7. Adenylate Cyclase, EC 4.6.1.1
   ATP -> 3,5-cyclic AMP(1-) + Diphosphate  (cytosol)
   Genes: (WP_001388708.1 or EC179550_RS19060 or EC179550_RS22920) or (EC179550_RS19060 or EC179550_RS22920 or WP_001388708.1)

8. 3, 5-Cyclic-Nucleotide Phosphodiesterase, EC 3.1.4.17, 3.1.4.53
   3,5-cyclic AMP(1-) + H2O -> AMP + H+  (cytosol)
   Genes: EC179550_RS18945

9. ADPribose Diphosphatase, EC 3.6.1.13
   ADPribose + H2O -> AMP + 2 H+ + alpha-D-Ribose 5-phosphate  (cytosol)
   Genes: WP_000917117.1 or EC179550_RS18955

10. AMP nucleosidase, EC 3.2.2.4
   AMP + H2O -> Adenine + alpha-D-Ribose 5-phosphate  (cytosol)
   Genes: WP_001060244.1 or EC179550_RS13000

11. adenine deaminase, EC 3.5.4.2
   Adenine + H2O + H+ -> Hypoxanthine + Ammonium  (cytosol)
   Genes: EC179550_RS22185 or WP_001065695.1

12. hypoxanthine dehydrogenase, EC 1.17.1.4
   H2O + Hypoxanthine + NAD+ -> H+ + NADH + Xanthine  (cytosol)
   Genes: EC179550_RS03735 or EC179550_RS17430 or EC179550_RS17435 or EC179550_RS17440

13. Purine-Nucleoside Phosphorylase (Xanthosine), EC 2.4.2.-, 2.4.2.1
   phosphate + xanthosine <-> alpha-D-Ribose 1-phosphate + Xanthine  (cytosol)
   Genes: EC179550_RS26090 or WP_000224877.1

14. Purine-Nucleoside Phosphorylase (Adenosine), EC 2.4.2.1
   Adenosine + phosphate <-> Adenine + alpha-D-Ribose 1-phosphate  (cytosol)
   Genes: EC179550_RS26090 or WP_000224877.1

15. Ap4A hydrolase, EC 3.6.1.41
   P(1),P(4)-bis(5-adenosyl) tetraphosphate(4-) + H2O -> 2 ADP + 2 H+  (cytosol)
   Genes: EC179550_RS02575

16. 3, 5-Bisphosphate Nucleotidase, EC 3.1.3.7, 3.1.3.97
   H2O + adenosine 3,5-bismonophosphate(4-) -> AMP + phosphate  (cytosol)
   Genes: EC179550_RS25105

17. 3,5-Cyclic-nucleotide 5-nucleotidohydrolase
   3,5-Cyclic nucleotide + H2O <-> Nucleoside 5-phosphate  (cytosol)
   Genes: EC179550_RS18945

18. ATPcytidine 5-Phosphotransferase, EC 2.7.1.213, 2.7.1.48
   ATP + Cytidine -> ADP + CMP + H+  (cytosol)
   Genes: EC179550_RS13305 or WP_001295424.1 or (WP_000808376.1 or EC179550_RS17050)

19. cytidine kinase (GTP), EC 2.7.1.213, 2.7.1.48
   Cytidine + GTP -> CMP + GDP + H+  (cytosol)
   Genes: EC179550_RS13305 or WP_001295424.1 or (WP_000808376.1 or EC179550_RS17050)

20. Cytidylate Kinase (CMP), EC 2.7.4.14, 2.7.4.25
   ATP + CMP <-> ADP + CDP  (cytosol)
   Genes: EC179550_RS07160 or WP_000125016.1

21. adenylate kinase (CTP)
   AMP + CTP <-> ADP + CDP  (cytosol)
   Genes: 1116109.3.842_17.peg

22. Nucleoside-Diphosphate Kinase (ATP:CDP), EC 2.7.4.6
   ATP + CDP <-> ADP + CTP  (cytosol)
   Genes: EC179550_RS15680 or WP_000963837.1

23. dCTP deaminase, EC 3.5.4.13
   CTP + H2O + H+ -> Ammonium + UTP  (cytosol)
   Genes: WP_001234767.1 or EC179550_RS13300

24. CTP Synthase (NH3), EC 6.3.4.2
   ATP + Ammonium + UTP -> ADP + CTP + 2 H+ + phosphate  (cytosol)
   Genes: EC179550_RS16930 or (EC179550_RS19710 or WP_001388528.1)

25. ribonucleoside-triphosphate reductase (CTP), EC 1.17.4.2
   CTP + Reduced thioredoxin -> dCTP + H2O + Oxidized thioredoxin  (cytosol)
   Genes: EC179550_RS25210

26. adenylate kinase (dCTP)
   AMP + dCTP <-> ADP + dCDP  (cytosol)
   Genes: 1116109.3.842_17.peg

27. Cytidylate Kinase (dCMP), EC 2.7.4.13, 2.7.4.14, 2.7.4.25
   ATP + dCMP <-> ADP + dCDP  (cytosol)
   Genes: EC179550_RS07160 or WP_000125016.1

28. Nucleoside-Diphosphate Kinase (ATP:dCDP), EC 2.7.4.6
   ATP + dCDP <-> ADP + dCTP  (cytosol)
   Genes: EC179550_RS15680 or WP_000963837.1

29. dCTP deaminase, EC 3.5.4.13
   dCTP + H2O + H+ -> dUTP + Ammonium  (cytosol)
   Genes: EC179550_RS13300 or WP_001234767.1

30. adenylate kinase (dUTP)
   AMP + dUTP <-> ADP + dUDP  (cytosol)
   Genes: 1116109.3.842_17.peg

31. Nucleoside-Diphosphate Kinase (ATP:dUDP), EC 2.7.4.6
   ATP + dUDP <-> ADP + dUTP  (cytosol)
   Genes: EC179550_RS15680 or WP_000963837.1

32. ATP:dUMP Phosphotransferase, EC 3.2.1.18
   ATP + dUMP <-> ADP + dUDP  (cytosol)
   Genes: EC179550_RS24430 or EC179550_RS22080 or WP_001295237.1

33. UTPcytidine 5-phosphotransferase, EC 2.7.1.48
   Cytidine + UTP -> CMP + H+ + UDP  (cytosol)
   Genes: EC179550_RS13305 or WP_001295424.1 or (EC179550_RS17050 or WP_000808376.1)

34. Nucleoside-Diphosphate Kinase (ATP:UDP), EC 2.7.4.6
   ATP + UDP <-> ADP + UTP  (cytosol)
   Genes: 1116109.3.2952_16.peg

35. ribonucleoside-triphosphate reductase (UTP), EC 1.17.4.2
   Reduced thioredoxin + UTP -> dUTP + H2O + Oxidized thioredoxin  (cytosol)
   Genes: EC179550_RS25210

36. Uridine triphosphate:AMP phosphotransferase, EC 2.7.4.10
   AMP + UTP <-> ADP + UDP  (cytosol)
   Genes: 1116109.3.842_17.peg

37. Ribonucleoside-Diphosphate Reductase (CDP), EC 1.17.4.1
   CDP + Reduced thioredoxin -> dCDP + H2O + Oxidized thioredoxin  (cytosol)
   Genes: EC179550_RS14205 or (EC179550_RS16360 and EC179550_RS16370 and EC179550_RS16365) or EC179550_RS14200

38. Deoxyguanylate Kinase (dGMP:ATP), EC 2.7.4.12, 2.7.4.13, 2.7.4.8
   ATP + dGMP <-> ADP + dGDP  (cytosol)
   Genes: (WP_001295237.1 or EC179550_RS22080 or EC179550_RS24430) or (WP_001295237.1 or EC179550_RS24430 or EC179550_RS22080)

39. adenylate kinase (dGTP)
   AMP + dGTP <-> ADP + dGDP  (cytosol)
   Genes: 1116109.3.842_17.peg

40. Nucleoside-Diphosphate Kinase (ATP:dGDP), EC 2.7.4.6
   ATP + dGDP <-> ADP + dGTP  (cytosol)
   Genes: EC179550_RS15680 or WP_000963837.1

41. Nucleoside triphosphate tripolyhydrolase, EC 3.1.5.1
   dGTP + H2O -> Deoxyguanosine + triphosphate(5-)  (cytosol)
   Genes: WP_000057094.1

42. adenylate kinase (Inorganic triphosphate), EC 2.7.4.3
   AMP + triphosphate(5-) <-> ADP + Diphosphate  (cytosol)
   Genes: EC179550_RS04735 or WP_001220233.1

43. Deoxyuridine Kinase (ATP:Deoxyuridine), EC 2.7.1.145, 2.7.1.21
   ATP + Deoxyuridine -> ADP + dUMP + H+  (cytosol)
   Genes: (EC179550_RS09300 or WP_000068079.1) or WP_001173673.1

44. Thymidylate Synthase, EC 2.1.1.45
   dUMP + 5,10-Methylenetetrahydrofolate -> 7,8-Dihydrofolate + dTMP  (cytosol)
   Genes: 1116109.3.3254_20.peg

45. DTMP Kinase, EC 2.7.4.12, 2.7.4.13, 2.7.4.9
   ATP + dTMP -> ADP + dTDP  (cytosol)
   Genes: WP_001257000.1 or EC179550_RS08435

46. adenylate kinase (dTTP)
   AMP + dTTP <-> ADP + dTDP  (cytosol)
   Genes: 1116109.3.842_17.peg

47. Nucleoside-Diphosphate Kinase (ATP:dTDP), EC 2.7.4.6
   ATP + dTDP <-> ADP + dTTP  (cytosol)
   Genes: EC179550_RS15680 or WP_000963837.1

48. Deoxyuridine Phosphorylase, EC 2.4.2.1, 2.4.2.2, 2.4.2.3, 2.4.2.4
   Deoxyuridine + phosphate <-> 2-Deoxy-D-ribose 1-phosphate + uracil  (cytosol)
   Genes: EC179550_RS26090 or WP_000224877.1

49. guanosine-5-triphosphate,3-diphosphate diphosphatase, EC 3.6.1.40
   Guanosine 3-diphosphate 5-triphosphate + H2O -> H+ + phosphate + Guanosine 3,5-bis(diphosphate)  (cytosol)
   Genes: EC179550_RS22775 or WP_001388704.1

50. guanosine-3,5-bis(diphosphate) 3-diphosphatase, EC 3.1.7.2
   H2O + Guanosine 3,5-bis(diphosphate) -> GDP + Diphosphate  (cytosol)
   Genes: EC179550_RS22090 or EC179550_RS16950

51. Inosine hydrolase, EC 3.2.2.8
   H2O + Inosine -> Hypoxanthine + D-ribose  (cytosol)
   Genes: EC179550_RS02450 or EC179550_RS13855

52. Nucleoside-Diphosphate Kinase (ATP:GDP), EC 2.7.4.6
   ATP + GDP <-> ADP + GTP  (cytosol)
   Genes: EC179550_RS15680 or WP_000963837.1

53. Nucleoside-Diphosphate Kinase (ATP:DIDP), EC 2.7.4.6
   ATP + dIDP <-> ADP + dITP(4-)  (cytosol)
   Genes: WP_000963837.1

54. ATP:nucleoside-phosphate phosphotransferase
   ATP + Nucleoside phosphate <-> ADP + Nucleoside diphosphate  (cytosol)
   Genes: EC179550_RS24430 or EC179550_RS22080 or WP_001295237.1

55. 5-Nucleotidase (dAMP), EC 3.1.3.5, 3.1.3.89
   dAMP(2-) + H2O -> 2-deoxyadenosine + phosphate  (cytosol)
   Genes: EC179550_RS04765

56. Deoxyadenosine Deaminase, EC 3.5.4.4
   2-deoxyadenosine + H2O + H+ -> Deoxyinosine + Ammonium  (cytosol)
   Genes: EC179550_RS11150 or WP_000567490.1

57. 5-Nucleotidase (AMP), EC 3.1.3.5
   AMP + H2O -> Adenosine + phosphate  (cytosol)
   Genes: EC179550_RS04765

58. Adenosine Kinase, EC 2.7.1.20, 2.7.1.74
   Adenosine + ATP -> ADP + AMP + H+  (cytosol)
   Genes: EC179550_RS02840 or WP_001269527.1

59. 5-Nucleotidase (dGMP), EC 3.1.3.5, 3.1.3.89
   dGMP + H2O -> Deoxyguanosine + phosphate  (cytosol)
   Genes: EC179550_RS04765

60. 3, 5-Cyclic-Nucleotide Phosphodiesterase, EC 3.1.4.17, 3.1.4.35
   3,5-cyclic GMP(1-) + H2O -> GMP + H+  (cytosol)
   Genes: EC179550_RS18945

61. Guanylate Kinase (GMP:ATP), EC 2.7.4.8
   ATP + GMP <-> ADP + GDP  (cytosol)
   Genes: (EC179550_RS24430 or EC179550_RS22080 or WP_001295237.1) or (EC179550_RS24430 or EC179550_RS22080 or WP_001295237.1)

62. guanylate kinase (GMPdATP), EC 2.7.4.8
   dATP + GMP <-> dADP + GDP  (cytosol)
   Genes: WP_001295237.1 or EC179550_RS24430 or EC179550_RS22080

63. adenylate kinase (dATP)
   AMP + dATP <-> ADP + dADP  (cytosol)
   Genes: 1116109.3.842_17.peg

64. Nucleoside-Diphosphate Kinase (ATP:dADP), EC 2.7.4.6
   ATP + dADP <-> ADP + dATP  (cytosol)
   Genes: EC179550_RS15680 or WP_000963837.1

65. ATP:AMP Phosphotransferase Ec:2.7.4.11
   ATP + dAMP(2-) <-> ADP + dADP  (cytosol)
   Genes: WP_001220233.1 or EC179550_RS04735

66. GMP Reductase, EC 1.7.1.7
   GMP + 2 H+ + NADPH -> IMP + NADP+ + Ammonium  (cytosol)
   Genes: 1116109.3.475.peg

67. Adenylosuccinate Synthase, EC 6.3.4.4
   L-aspartate + GTP + IMP -> N6-(1,2-Dicarboxyethyl)-AMP + GDP + 2 H+ + phosphate  (cytosol)
   Genes: 1116109.3.4711.peg

68. IMP Dehydrogenase, EC 1.1.1.205
   H2O + IMP + NAD+ -> H+ + NADH + Xanthosine 5-phosphate  (cytosol)
   Genes: 1116109.3.2940_19.peg

69. GMP Synthase, EC 6.3.5.2
   ATP + L-glutamine + H2O + Xanthosine 5-phosphate -> AMP + L-glutamate + GMP + 2 H+ + Diphosphate  (cytosol)
   Genes: 1116109.3.2941_17.peg

70. 5-Nucleotidase (GMP), EC 3.1.3.5
   GMP + H2O -> Guanosine + phosphate  (cytosol)
   Genes: EC179550_RS04765

71. Guanosine ribohydrolase, EC 3.2.2.1
   Guanosine + H2O -> Guanine + D-ribose  (cytosol)
   Genes: EC179550_RS13855 or EC179550_RS02450

72. guanosine kinase, EC 2.7.1.73
   ATP + Guanosine -> ADP + GMP + H+  (cytosol)
   Genes: EC179550_RS04750

73. Guanosine Aminohydrolase, EC 3.5.4.15
   Guanosine + H2O + H+ <-> Ammonium + xanthosine  (cytosol)
   Genes: EC179550_RS13160

74. Xanthosine hydrolase, EC 3.2.2.8
   H2O + xanthosine -> D-ribose + Xanthine  (cytosol)
   Genes: EC179550_RS13855 or EC179550_RS02450

75. 5-Nucleotidase (XMP), EC 3.1.3.5
   H2O + Xanthosine 5-phosphate -> phosphate + xanthosine  (cytosol)
   Genes: EC179550_RS04765

76. Ribonucleoside-Diphosphate Reductase (ADP), EC 1.17.4.1
   ADP + Reduced thioredoxin -> dADP + H2O + Oxidized thioredoxin  (cytosol)
   Genes: EC179550_RS14205 or (EC179550_RS16370 and EC179550_RS16360 and EC179550_RS16365) or EC179550_RS14200

77. Ribonucleoside-Diphosphate Reductase (GDP), EC 1.17.4.1
   GDP + Reduced thioredoxin -> dGDP + H2O + Oxidized thioredoxin  (cytosol)
   Genes: EC179550_RS14205 or (EC179550_RS16370 and EC179550_RS16360 and EC179550_RS16365) or EC179550_RS14200

78. Ribonucleoside-Diphosphate Reductase (UDP), EC 1.17.4.1
   Reduced thioredoxin + UDP -> dUDP + H2O + Oxidized thioredoxin  (cytosol)
   Genes: EC179550_RS14205 or (EC179550_RS16360 and EC179550_RS16370 and EC179550_RS16365) or EC179550_RS14200

79. ribonucleoside-triphosphate reductase (ATP), EC 1.17.4.2
   ATP + Reduced thioredoxin -> dATP + H2O + Oxidized thioredoxin  (cytosol)
   Genes: EC179550_RS25210

80. ribonucleoside-triphosphate reductase (GTP), EC 1.17.4.2
   GTP + Reduced thioredoxin -> dGTP + H2O + Oxidized thioredoxin  (cytosol)
   Genes: EC179550_RS25210

81. Sulfate Adenylyltransferase, EC 2.7.7.4
   ATP + H+ + sulfate -> 5-adenylyl sulfate(2-) + Diphosphate  (cytosol)
   Genes: 1116109.3.3158_9.peg or 1116109.3.3159_10.peg

82. Adenylyl-Sulfate Kinase, EC 2.7.1.25
   5-adenylyl sulfate(2-) + ATP -> ADP + H+ + Phosphoadenosine phosphosulfate  (cytosol)
   Genes: 1116109.3.3157.peg

83. Thymidine Kinase (ATP:Thymidine), EC 2.7.1.145, 2.7.1.21
   ATP + Thymidine -> ADP + dTMP + H+  (cytosol)
   Genes: (EC179550_RS09300 or WP_000068079.1) or WP_001173673.1

84. UMP Kinase, EC 2.7.4.14, 2.7.4.22, 2.7.4.4
   ATP + UMP <-> ADP + UDP  (cytosol)
   Genes: (WP_001220233.1 or EC179550_RS04735) or (EC179550_RS24430 or EC179550_RS22080 or WP_001295237.1)

85. ITPcytidine 5-phosphotransferase, EC 2.7.4.14
   Cytidine + ITP(3-) -> CMP + H+ + IDP(3-)  (cytosol)
   Genes: (EC179550_RS07160 or WP_000125016.1) or (EC179550_RS17050 or WP_000808376.1)

86. Nucleoside-Diphosphate Kinase (ATP:IDP), EC 2.7.4.6
   ATP + IDP(3-) <-> ADP + ITP(3-)  (cytosol)
   Genes: EC179550_RS15680 or WP_000963837.1